A KEGG organism pathway
Organism: Marinobacter sp. LQ44 (Prokaryotes > Bacteria > other Gammaproteobacteria > Marinobacter)
The steps and any description are KEGG's general ones. This genome's genes are matched to them by orthology.

Reaction sequence 1:
1. L-Leucine <=> 4-Methyl-2-oxopentanoate. L-Leucine + 2-Oxoglutarate <=> 4-Methyl-2-oxopentanoate + L-Glutamate (R01090, EC 2.6.1.42). Catalysed by branched-chain amino acid aminotransferase: ASQ50_14975.
2. 4-Methyl-2-oxopentanoate + Enzyme N6-(lipoyl)lysine => [Dihydrolipoyllysine-residue (2-methylpropanoyl)transferase] S-(3-methylbutanoyl)dihydrolipoyllysine. 4-Methyl-2-oxopentanoate + Thiamin diphosphate <=> 3-Methyl-1-hydroxybutyl-ThPP + CO2 (R07601, EC 1.2.4.4). Catalysed by 2-oxoisovalerate dehydrogenase E1 component subunit alpha: ASQ50_16975; 2-oxoisovalerate dehydrogenase E1 component subunit beta: ASQ50_16980. Then: 3-Methyl-1-hydroxybutyl-ThPP + Enzyme N6-(lipoyl)lysine <=> [Dihydrolipoyllysine-residue (2-methylpropanoyl)transferase] S-(3-methylbutanoyl)dihydrolipoyllysine + Thiamin diphosphate (R07602, EC 1.2.4.4). Catalysed by 2-oxoisovalerate dehydrogenase E1 component subunit alpha: ASQ50_16975; 2-oxoisovalerate dehydrogenase E1 component subunit beta: ASQ50_16980.
3. [Dihydrolipoyllysine-residue (2-methylpropanoyl)transferase] S-(3-methylbutanoyl)dihydrolipoyllysine => 3-Methylbutanoyl-CoA + Enzyme N6-(dihydrolipoyl)lysine. 3-Methylbutanoyl-CoA + Enzyme N6-(dihydrolipoyl)lysine <=> CoA + [Dihydrolipoyllysine-residue (2-methylpropanoyl)transferase] S-(3-methylbutanoyl)dihydrolipoyllysine (R04097, EC 2.3.1.168). Catalysed by 2-oxoisovalerate dehydrogenase E2 component (dihydrolipoyl transacylase): ASQ50_16985.
4. Enzyme N6-(dihydrolipoyl)lysine => Enzyme N6-(lipoyl)lysine. Enzyme N6-(dihydrolipoyl)lysine + NAD+ <=> Enzyme N6-(lipoyl)lysine + NADH + H+ (R07618, EC 1.8.1.4). Catalysed by dihydrolipoyl dehydrogenase: ASQ50_02225, ASQ50_13065.
5. From the product of step 3: 3-Methylbutanoyl-CoA => 3-Methylcrotonyl-CoA. 3-Methylbutanoyl-CoA + FAD <=> 3-Methylcrotonyl-CoA + FADH2 (R04095, EC 1.3.8.4, 1.3.8.7). Catalysed by acyl-CoA dehydrogenase: ASQ50_08185, ASQ50_08575, ASQ50_16850; isovaleryl-CoA dehydrogenase: ASQ50_17515.
6. 3-Methylcrotonyl-CoA => 3-Methylglutaconyl-CoA. ATP + 3-Methylcrotonyl-CoA + HCO3- <=> ADP + Orthophosphate + 3-Methylglutaconyl-CoA (R04138, EC 6.4.1.4). Catalysed by 3-methylcrotonyl-CoA carboxylase alpha subunit: ASQ50_17500; 3-methylcrotonyl-CoA carboxylase beta subunit: ASQ50_17510.
7. 3-Methylglutaconyl-CoA <=> (S)-3-Hydroxy-3-methylglutaryl-CoA. (S)-3-Hydroxy-3-methylglutaryl-CoA <=> 3-Methylglutaconyl-CoA + H2O (R02085, EC 4.2.1.18). Catalysed by methylglutaconyl-CoA hydratase: ASQ50_17505.
8. (S)-3-Hydroxy-3-methylglutaryl-CoA => Acetoacetate. (S)-3-Hydroxy-3-methylglutaryl-CoA <=> Acetyl-CoA + Acetoacetate (R01360, EC 4.1.3.4). Catalysed by hydroxymethylglutaryl-CoA lyase: ASQ50_17495.

Further reactions:
  L-Leucine <=> 4-Methyl-2-oxopentanoate. L-Leucine + H2O + NAD+ <=> 4-Methyl-2-oxopentanoate + Ammonia + NADH + H+ (R01088, EC 1.4.1.9). Catalysed by leucine dehydrogenase: ASQ50_05635.
  3-Methyl-2-oxobutanoic acid + Thiamin diphosphate => 2-Methyl-1-hydroxypropyl-ThPP. 3-Methyl-2-oxobutanoic acid + Thiamin diphosphate <=> 2-Methyl-1-hydroxypropyl-ThPP + CO2 (R07599, EC 1.2.4.4). Catalysed by 2-oxoisovalerate dehydrogenase E1 component subunit alpha: ASQ50_16975; 2-oxoisovalerate dehydrogenase E1 component subunit beta: ASQ50_16980.
  2-Methyl-1-hydroxypropyl-ThPP + Enzyme N6-(lipoyl)lysine <=> [Dihydrolipoyllysine-residue (2-methylpropanoyl)transferase] S-(2-methylpropanoyl)dihydrolipoyllysine + Thiamin diphosphate (R07600, EC 1.2.4.4). Catalysed by 2-oxoisovalerate dehydrogenase E1 component subunit alpha: ASQ50_16975; 2-oxoisovalerate dehydrogenase E1 component subunit beta: ASQ50_16980.
  (S)-3-Methyl-2-oxopentanoic acid + Thiamin diphosphate => 2-Methyl-1-hydroxybutyl-ThPP. (S)-3-Methyl-2-oxopentanoic acid + Thiamin diphosphate <=> 2-Methyl-1-hydroxybutyl-ThPP + CO2 (R07603, EC 1.2.4.4). Catalysed by 2-oxoisovalerate dehydrogenase E1 component subunit alpha: ASQ50_16975; 2-oxoisovalerate dehydrogenase E1 component subunit beta: ASQ50_16980.
  Enzyme N6-(lipoyl)lysine + 2-Methyl-1-hydroxybutyl-ThPP => [Dihydrolipoyllysine-residue (2-methylpropanoyl)transferase] S-(2-methylbutanoyl)dihydrolipoyllysine + Thiamin diphosphate. 2-Methyl-1-hydroxybutyl-ThPP + Enzyme N6-(lipoyl)lysine <=> [Dihydrolipoyllysine-residue (2-methylpropanoyl)transferase] S-(2-methylbutanoyl)dihydrolipoyllysine + Thiamin diphosphate (R07604, EC 1.2.4.4). Catalysed by 2-oxoisovalerate dehydrogenase E1 component subunit alpha: ASQ50_16975; 2-oxoisovalerate dehydrogenase E1 component subunit beta: ASQ50_16980.
  [Dihydrolipoyllysine-residue (2-methylpropanoyl)transferase] S-(2-methylbutanoyl)dihydrolipoyllysine => (S)-2-Methylbutanoyl-CoA + Enzyme N6-(dihydrolipoyl)lysine. (S)-2-Methylbutanoyl-CoA + Enzyme N6-(dihydrolipoyl)lysine <=> CoA + [Dihydrolipoyllysine-residue (2-methylpropanoyl)transferase] S-(2-methylbutanoyl)dihydrolipoyllysine (R03174, EC 2.3.1.168). Catalysed by 2-oxoisovalerate dehydrogenase E2 component (dihydrolipoyl transacylase): ASQ50_16985.
  (S)-2-Methylbutanoyl-CoA => 2-Methylbut-2-enoyl-CoA. (S)-2-Methylbutanoyl-CoA + Acceptor <=> 2-Methylbut-2-enoyl-CoA + Reduced acceptor (R03172, EC 1.3.8.7). Catalysed by acyl-CoA dehydrogenase: ASQ50_08185, ASQ50_08575, ASQ50_16850.
  2-Methylbut-2-enoyl-CoA => (2S,3S)-3-Hydroxy-2-methylbutanoyl-CoA. (2S,3S)-3-Hydroxy-2-methylbutanoyl-CoA <=> 2-Methylbut-2-enoyl-CoA + H2O (R04204, EC 4.2.1.17). Catalysed by 3-hydroxyacyl-CoA dehydrogenase / enoyl-CoA hydratase / 3-hydroxybutyryl-CoA epimerase: ASQ50_03705; 3-hydroxyacyl-CoA dehydrogenase / enoyl-CoA hydratase / 3-hydroxybutyryl-CoA epimerase / enoyl-CoA isomerase: fadB (ASQ50_02280).
  (2S,3S)-3-Hydroxy-2-methylbutanoyl-CoA <=> 2-Methylacetoacetyl-CoA. (2S,3S)-3-Hydroxy-2-methylbutanoyl-CoA + NAD+ <=> 2-Methylacetoacetyl-CoA + NADH + H+ (R04203, EC 1.1.1.178, 1.1.1.35). Catalysed by 3-hydroxyacyl-CoA dehydrogenase / enoyl-CoA hydratase / 3-hydroxybutyryl-CoA epimerase: ASQ50_03705; 3-hydroxyacyl-CoA dehydrogenase / enoyl-CoA hydratase / 3-hydroxybutyryl-CoA epimerase / enoyl-CoA isomerase: fadB; 3-hydroxyacyl-CoA dehydrogenase / 3-hydroxy-2-methylbutyryl-CoA dehydrogenase: ASQ50_13255.
  2-Methylacetoacetyl-CoA => Propanoyl-CoA + Acetyl-CoA. Propanoyl-CoA + Acetyl-CoA <=> CoA + 2-Methylacetoacetyl-CoA (R00927, EC 2.3.1.16). Catalysed by acetyl-CoA acyltransferase: fadA (ASQ50_02275), ASQ50_08495.
  Acetyl-CoA <=> Acetoacetyl-CoA. 2 Acetyl-CoA <=> CoA + Acetoacetyl-CoA (R00238, EC 2.3.1.16, 2.3.1.9). Catalysed by acetyl-CoA C-acetyltransferase: ASQ50_08495, ASQ50_03700, ASQ50_04770, ASQ50_07225, ASQ50_17530, ASQ50_18120; acetyl-CoA acyltransferase: fadA, ASQ50_08495.
  [Dihydrolipoyllysine-residue (2-methylpropanoyl)transferase] S-(2-methylpropanoyl)dihydrolipoyllysine => 2-Methylpropanoyl-CoA + Enzyme N6-(dihydrolipoyl)lysine. 2-Methylpropanoyl-CoA + Enzyme N6-(dihydrolipoyl)lysine <=> CoA + [Dihydrolipoyllysine-residue (2-methylpropanoyl)transferase] S-(2-methylpropanoyl)dihydrolipoyllysine (R02662, EC 2.3.1.168). Catalysed by 2-oxoisovalerate dehydrogenase E2 component (dihydrolipoyl transacylase): ASQ50_16985.
  2-Methylpropanoyl-CoA => 2-Methylprop-2-enoyl-CoA. 2-Methylpropanoyl-CoA + Acceptor <=> 2-Methylprop-2-enoyl-CoA + Reduced acceptor (R02661, EC 1.3.8.7). Catalysed by acyl-CoA dehydrogenase: ASQ50_08185, ASQ50_08575, ASQ50_16850.
  2-Methylprop-2-enoyl-CoA => (S)-3-Hydroxyisobutyryl-CoA. 2-Methylprop-2-enoyl-CoA + H2O <=> (S)-3-Hydroxyisobutyryl-CoA (R04224, EC 4.2.1.17). Catalysed by 3-hydroxyacyl-CoA dehydrogenase / enoyl-CoA hydratase / 3-hydroxybutyryl-CoA epimerase: ASQ50_03705; 3-hydroxyacyl-CoA dehydrogenase / enoyl-CoA hydratase / 3-hydroxybutyryl-CoA epimerase / enoyl-CoA isomerase: fadB.
  (S)-3-Hydroxyisobutyrate <=> (S)-Methylmalonate semialdehyde. (S)-3-Hydroxyisobutyrate + NAD+ <=> (S)-Methylmalonate semialdehyde + NADH + H+ (R05066, EC 1.1.1.31). Catalysed by 3-hydroxyisobutyrate dehydrogenase: ASQ50_17320.
  (S)-Methylmalonate semialdehyde => Methylmalonate. (S)-Methylmalonate semialdehyde + NAD+ + H2O <=> Methylmalonate + NADH + H+ (R03869, EC 1.2.1.3). Catalysed by aldehyde dehydrogenase (NAD+): ASQ50_08480, ASQ50_08895.
  3-Methylcrotonyl-CoA <=> 3-Hydroxyisovaleryl-CoA. 3-Hydroxyisovaleryl-CoA <=> 3-Methylcrotonyl-CoA + H2O (R04137, EC 4.2.1.17). Catalysed by 3-hydroxyacyl-CoA dehydrogenase / enoyl-CoA hydratase / 3-hydroxybutyryl-CoA epimerase: ASQ50_03705; 3-hydroxyacyl-CoA dehydrogenase / enoyl-CoA hydratase / 3-hydroxybutyryl-CoA epimerase / enoyl-CoA isomerase: fadB.
  Acetoacetate => Acetoacetyl-CoA. ATP + Acetoacetate + CoA <=> AMP + Diphosphate + Acetoacetyl-CoA (R01357, EC 6.2.1.16). Catalysed by acetoacetyl-CoA synthetase: ASQ50_10360.
  L-Valine <=> 3-Methyl-2-oxobutanoic acid. L-Valine + 2-Oxoglutarate <=> 3-Methyl-2-oxobutanoic acid + L-Glutamate (R01214, EC 2.6.1.42). Catalysed by branched-chain amino acid aminotransferase: ASQ50_14975.
  L-Valine <=> 3-Methyl-2-oxobutanoic acid. L-Valine + H2O + NAD+ <=> 3-Methyl-2-oxobutanoic acid + Ammonia + NADH + H+ (R01434, EC 1.4.1.9). Catalysed by leucine dehydrogenase: ASQ50_05635.
  2-Methyl-3-oxopropanoate => Propanoyl-CoA. 2-Methyl-3-oxopropanoate + CoA + NAD+ <=> Propanoyl-CoA + CO2 + NADH + H+ (R00922, EC 1.2.1.27). Catalysed by malonate-semialdehyde dehydrogenase (acetylating) / methylmalonate-semialdehyde dehydrogenase: ASQ50_17300.
  L-Isoleucine <=> (S)-3-Methyl-2-oxopentanoic acid. L-Isoleucine + 2-Oxoglutarate <=> (S)-3-Methyl-2-oxopentanoic acid + L-Glutamate (R02199, EC 2.6.1.42). Catalysed by branched-chain amino acid aminotransferase: ASQ50_14975.
  L-3-Aminoisobutanoate <=> (S)-Methylmalonate semialdehyde. L-3-Aminoisobutanoate + 2-Oxoglutarate <=> (S)-Methylmalonate semialdehyde + L-Glutamate (R04188, EC 2.6.1.22). Catalysed by 4-aminobutyrate aminotransferase / (S)-3-amino-2-methylpropionate transaminase / 5-aminovalerate transaminase: ASQ50_10795.

This pathway is Valine, leucine and isoleucine degradation - Marinobacter sp. LQ44.
KEGG pathway mlq00280
Class: Metabolism > Amino acid metabolism

Modules complete in this genome:
  Leucine degradation, leucine => acetoacetate + acetyl-CoA (M00036)
